1348662.3 (emmamglass/PATHGENN): Vitamin B6 metabolism
Organism: Corynebacterium argentoratense DSM 44202
4 reactions and 3 genes.
The model file names no subsystems; reactions are grouped by the subsystem or pathway that their identifiers have in BiGG, VMH, KEGG or MetaCyc, so a group may be only a fragment of its pathway.
Identifiers like rhj:HZY79_12550 are KEGG genes, often of other species, which seem to stand in for this genome's matching genes.

1. NAD-dependent threonine 4-phosphate dehydrogenase (rxn03951_c), EC 1.1.1.262
   4-(Phosphonooxy)-threonine + NAD <=> 2-Amino-3-oxo-4-phosphonooxybutyrate + NADH + H+  (cytosol)
   Genes: rhj:HZY79_12550

2. rxn05116 (rxn05116_c)
   H+ + 2-Amino-3-oxo-4-phosphonooxybutyrate => 3-Amino-2-oxopropyl phosphate + CO2  (cytosol)
   Genes: rhj:HZY79_12550

3. O-Phospho-4-hydroxy-L-threonine phospho-lyase (adding water) (rxn03446_c), EC 4.2.3.1
   H2O + 4-(Phosphonooxy)-threonine => 4-Hydroxy-L-threonine + Phosphate  (cytosol)
   Genes: caz:CARG_06470

4. O-Phospho-4-hydroxy-L-threonine:2-oxoglutarate aminotransferase (rxn03445_c), EC 2.6.1.52
   4-(Phosphonooxy)-threonine + 2-Oxoglutarate <=> 2-Oxo-3-hydroxy-4-phosphobutanoate + L-Glutamate  (cytosol)
   Genes: caz:CARG_02355